One subsystem of SRR9219895.asm1 (Gibbons-Lab/2021_microbiome_course_data), a genome-scale metabolic model of an organism or community that the file does not name: 10 reactions and 3 genes.
The model file names no subsystems; reactions are grouped by the subsystem or pathway that their identifiers have in BiGG, VMH, KEGG or MetaCyc, so a group may be only a fragment of its pathway.

- H+ + 2 NADPH + 2 4 6 Trinitrotoluene -> 4 Hydroxylamino 2 6 dinitrotoluene + H2O + 2 NADP+ in the cytosol. TNT nitroreductase 4 Hydroxylamino 2 6 dinitrotoluene, encoded by k141_145_8 or k141_52_59.
- 4 Hydroxylamino 2 6 dinitrotoluene + 2 4 6 trinitrotoluene Meisenheimer dihydride complex -> N N bis 3 5 dinitrotolyl amine + H2O + Nitrite in the cytosol. 2 4 6 dinitrotoluene meisenheimer dihydrideTNT derived hydroxylamines condensation, spontaneous (no gene).
- N N bis 3 5 dinitrotolyl amine [cytosol] + H+ [periplasm] -> N N bis 3 5 dinitrotolyl amine [extracellular space] + H+ [cytosol]. N N bis 3 5 dinitrotolyl  amine extrusion pump, no gene assigned.
- H+ + 2 NADH + 2 4 6 Trinitrotoluene -> 4 Hydroxylamino 2 6 dinitrotoluene + H2O + 2 NAD+ in the cytosol. TNT nitroreductase 4 Hydroxylamino 2 6 dinitrotoluene, encoded by k141_145_8 or k141_43_3.
- H+ + 2 NADPH + 2 4 6 Trinitrotoluene -> 2 Hydroxylamino 4 6 dinitrotoluene + H2O + 2 NADP+ in the cytosol. TNT nitroreductase 2 Hydroxylamino 4 6 dinitrotoluene, encoded by k141_145_8.
- 2 Hydroxylamino 4 6 dinitrotoluene + 2 4 6 trinitrotoluene Meisenheimer dihydride complex -> N 2 methyl 3 5 dinitrophenyl 4 methyl 3 5 dinitroaniline + H2O + Nitrite in the cytosol. 2 4 6 dinitrotoluene meisenheimer dihydrideTNT derived hydroxylamines condensation, spontaneous (no gene).
- N 2 methyl 3 5 dinitrophenyl 4 methyl 3 5 dinitroaniline [cytosol] + H+ [periplasm] -> N 2 methyl 3 5 dinitrophenyl 4 methyl 3 5 dinitroaniline [extracellular space] + H+ [cytosol]. N  2 methyl 3 5 dinitrophenyl  4 methyl 3 5 dinitroaniline extrusion pump, no gene assigned.
- H+ + 2 NADH + 2 4 6 Trinitrotoluene -> 2 Hydroxylamino 4 6 dinitrotoluene + H2O + 2 NAD+ in the cytosol. TNT nitroreductase 2 Hydroxylamino 4 6 dinitrotoluene, encoded by k141_145_8.
- H+ + NADPH + 2 2 4 6 Trinitrotoluene -> NADP+ + 2 2 4 6 Trinitrotoluene Meisenheimer monohydride complex in the cytosol. TNT nitroreductase Meisenheimer monohydride complex forming, encoded by k141_145_8.
- H+ + NADPH + 2 2 4 6 Trinitrotoluene Meisenheimer monohydride complex -> NADP+ + 2 2 4 6 trinitrotoluene Meisenheimer dihydride complex in the cytosol. TNT nitroreductase Meisenheimer dihydride complex forming, encoded by k141_145_8.

Subsystem: Xenobiotic tolerance